Glutamate metabolism in Bacteroides xylanisolvens XB1A
Subsystem of AGORA 1.03 Bacteroides xylanisolvens XB1A, a genome-scale metabolic model of Bacteroides xylanisolvens XB1A. It holds 8 reactions and 11 genes.

1. glutamate racemase, EC 5.1.1.3
   D-Glutamate ⇌ L-glutamate(1-)  (cytosol)
   Genes: 657309.4.peg.3771

2. Glutamine Synthetase, EC 6.3.1.2
   ATP + L-glutamate(1-) + Ammonium → ADP + L-glutamine + H+ + phosphate  (cytosol)
   Genes: 657309.4.peg.2308 or 657309.4.peg.4121 or 657309.4.peg.4178 or 657309.4.peg.4201

3. glutaminase, EC 1.4.1.13, 1.4.7.1, 3.5.1.2
   L-glutamine + H2O → L-glutamate(1-) + Ammonium  (cytosol)
   Genes: 657309.4.peg.457

4. Glutamate Decarboxylase, EC 4.1.1.15
   L-glutamate(1-) + H+ → 4-Aminobutanoate + CO2  (cytosol)
   Genes: 657309.4.peg.458

5. glutamate dehydrogenase (NAD), EC 1.4.1.2, 1.4.1.3, 1.4.1.4
   L-glutamate(1-) + H2O + NAD+ → 2-Oxoglutarate + H+ + NADH + Ammonium  (cytosol)
   Genes: 657309.4.peg.54 or 657309.4.peg.65

6. glutamate dehydrogenase (NADP), EC 1.4.1.13, 1.4.1.3, 1.4.1.4
   L-glutamate(1-) + H2O + NADP+ ⇌ 2-Oxoglutarate + H+ + NADPH + Ammonium  (cytosol)
   Genes: 657309.4.peg.54 or 657309.4.peg.65

7. L-Glutamate:NADP+ oxidoreductase (transaminating)
   2 L-glutamate(1-) + NADP+ ⇌ 2-Oxoglutarate + L-glutamine + H+ + NADPH  (cytosol)
   Genes: 657309.4.peg.4291 and 657309.4.peg.4292

8. glutamate synthase (NADPH), EC 1.4.1.13
   2-Oxoglutarate + L-glutamine + H+ + NADPH → 2 L-glutamate(1-) + NADP+  (cytosol)
   Genes: 657309.4.peg.4291 and 657309.4.peg.4292